filtered-Reactions.tbl (DriesClose/Validation-PaRMMoSaHN): gluconeogenesis III
Organism: an organism or community that the file does not name
19 reactions and 11 genes.

1. Pyruvate:carbon-dioxide ligase (ADP-forming) (rxn00250_c0), EC 6.4.1.1
   Pyruvate + ATP + H2CO3 → Phosphate + H+ + ADP + Oxaloacetate  (cytosol)
   Genes: MAHDIM_03765
   KEGG R00344; MetaNetX MNXR102391

2. 2-phospho-D-glycerate hydro-lyase (phosphoenolpyruvate-forming) (rxn00459_c0), EC 4.2.1.11
   2-Phospho-D-glycerate ⇌ H2O + Phosphoenolpyruvate  (cytosol)
   Genes: MAHDIM_02005 or MAHDIM_03710
   KEGG R00658; MetaNetX MNXR97932

3. D-Fructose-1,6-bisphosphate 1-phosphohydrolase (rxn00549_c0), EC 3.1.3.11
   H2O + D-fructose-1,6-bisphosphate → Phosphate + D-fructose-6-phosphate  (cytosol)
   Genes: MAHDIM_01905
   KEGG R00762; MetaNetX MNXR106670

4. D-glucose-6-phosphate aldose-ketose-isomerase (rxn00558_c0), EC 5.3.1.9
   D-glucose-6-phosphate ⇌ D-fructose-6-phosphate  (cytosol)
   Genes: MAHDIM_12300
   KEGG R00771; MetaNetX MNXR106678

5. beta-D-Glucose 6-phosphate ketol-isomerase (rxn02380_c0), EC 5.3.1.9
   beta-D-Glucose 6-phosphate ⇌ D-fructose-6-phosphate  (cytosol)
   Genes: MAHDIM_12300

6. D-fructose-1,6-bisphosphate D-glyceraldehyde-3-phosphate-lyase (glycerone-phosphate-forming) (rxn00786_c0), EC 4.1.2.13, 4.1.2.7
   D-fructose-1,6-bisphosphate ⇌ Glycerone-phosphate + Glyceraldehyde3-phosphate  (cytosol)
   Genes: MAHDIM_11065
   KEGG R01068; MetaNetX MNXR99459

7. D-glyceraldehyde-3-phosphate aldose-ketose-isomerase (rxn00747_c0), EC 5.3.1.1
   Glyceraldehyde3-phosphate ⇌ Glycerone-phosphate  (cytosol)
   Genes: MAHDIM_06465
   KEGG R01015; MetaNetX MNXR104918

8. Sedoheptulose 1,7-bisphosphate D-glyceraldehyde-3-phosphate-lyase (rxn01334_c0), EC 4.1.2.13, 4.1.2.7
   Sedoheptulose 1,7-bisphosphate ⇌ Glycerone-phosphate + D-Erythrose4-phosphate  (cytosol)
   Genes: MAHDIM_11065
   KEGG R01829; MetaNetX MNXR99461

9. D-Fructose 1-phosphate D-glyceraldehyde-3-phosphate-lyase (rxn01870_c0), EC 4.1.2.13, 4.1.2.7
   D-fructose-1-phosphate ⇌ Glycerone-phosphate + D-Glyceraldehyde  (cytosol)
   Genes: MAHDIM_11065
   KEGG R02568; MetaNetX MNXR99460

10. beta-D-fructose-1,6-bisphosphate D-glyceraldehyde-3-phosphate-lyase (glycerone-phosphate-forming) (rxn15116_c0), EC 4.1.2.13, 4.1.2.7
   1,6-di-O-phosphonato-beta-D-fructofuranose ⇌ Glycerone-phosphate + Glyceraldehyde3-phosphate  (cytosol)
   Genes: MAHDIM_11065

11. D-Glyceraldehyde-3-phosphate:NAD+ oxidoreductase(phosphorylating) (rxn00781_c0), EC 1.2.1.12
   Phosphate + NAD + Glyceraldehyde3-phosphate ⇌ H+ + NADH + 1,3-Bisphospho-D-glycerate  (cytosol)
   Genes: MAHDIM_03160 or MAHDIM_12715
   KEGG R01061; MetaNetX MNXR100040

12. ATP:3-phospho-D-glycerate 1-phosphotransferase (rxn01100_c0), EC 2.7.2.3
   ATP + 3-Phosphoglycerate ⇌ ADP + 1,3-Bisphospho-D-glycerate  (cytosol)
   Genes: MAHDIM_01840
   KEGG R01512; MetaNetX MNXR102538

13. 2,3-bisphospho-D-glycerate 2-phosphohydrolase (rxn01104_c0), EC 5.4.2.11, 3.1.3.13
   H2O + DPG → Phosphate + 2 H+ + 3-Phosphoglycerate  (cytosol)
   Genes: MAHDIM_02330

14. 2-Phospho-D-glycerate 2,3-phosphomutase (rxn01106_c0), EC 5.4.2.11, 3.1.3.13
   2-Phospho-D-glycerate ⇌ 3-Phosphoglycerate  (cytosol)
   Genes: MAHDIM_02330
   KEGG R01518; MetaNetX MNXR102547

15. alpha-D-Glucose 6-phosphate ketol-isomerase (rxn01977_c0), EC 5.3.1.9
   D-glucose-6-phosphate ⇌ beta-D-Glucose 6-phosphate  (cytosol)
   Genes: MAHDIM_12300

16. 3-Phospho-D-erythronate hydro-lyase (rxn02936_c0), EC 4.2.1.11
   3-Phospho-D-erythronate ⇌ H2O + Phosphoenol-4-deoxy-3-tetrulosonate  (cytosol)
   Genes: MAHDIM_02005 or MAHDIM_03710
   KEGG R04206; MetaNetX MNXR108733

17. alpha-D-Glucose 6-phosphate ketol-isomerase (rxn15364_c0), EC 5.3.1.9
   6-O-phosphonato-alpha-D-glucopyranose ⇌ 6-O-phosphonato-beta-D-fructofuranose  (cytosol)
   Genes: MAHDIM_12300

18. beta-D-Fructose 1,6-bisphosphate 1-phosphohydrolase (rxn15494_c0), EC 3.1.3.11
   H2O + 1,6-di-O-phosphonato-beta-D-fructofuranose → Phosphate + 6-O-phosphonato-beta-D-fructofuranose  (cytosol)
   Genes: MAHDIM_01905

19. Fructose-bisphosphatase (rxn33589_c0), EC 3.1.3.11
   H2O + 1,6-di-O-phosphonato-beta-D-fructofuranose → Phosphate + D-fructose-6-phosphate  (cytosol)
   Genes: MAHDIM_01905

Genes: MAHDIM_03765, MAHDIM_02005, MAHDIM_03710, MAHDIM_01905, MAHDIM_12300, MAHDIM_06465, MAHDIM_03160, MAHDIM_12715, MAHDIM_11065, MAHDIM_01840, MAHDIM_02330